PWY-8279 in an organism or community that the file does not name
Subsystem of bin_010 (David-Lee86/min-com-choc), a genome-scale metabolic model of an organism or community that the file does not name. It holds 29 reactions and 6 genes.

1. acetoacetyl-[acyl-carrier protein] reductase
   an acetoacetyl-[acp] + NADPH + H+ => a (3R)-3-hydroxybutanoyl-[acp] + NADP+  (cytosol)
   Genes: (bin_010_contig18_68030_68473_+) or (bin_010_contig18_67734_67916_+) or (bin_010_contig21_154028_154759_-)

2. (3R)-3-hydroxybutanoyl-[acyl-carrier-protein] hydratase
   a (3R)-3-hydroxybutanoyl-[acp] => H2O + a (2E)-but-2-enoyl-[acp]  (cytosol)
   Genes: bin_010_contig13_155051_155527_+

3. crotonyl-[acyl-carrier protein] reductase (NADP)
   a (2E)-but-2-enoyl-[acp] + NADPH + H+ => a butanoyl-[acp] + NADP+  (cytosol)
   Genes: bin_010_contig18_98499_99242_-

4. 3-oxo-hexanoyl-[acyl-carrier protein] synthase
   a butanoyl-[acp] + a malonyl-[acp] + H+ => a 3-oxohexanoyl-[acp] + CO2 + a soluble [acyl-carrier protein]  (cytosol)
   Genes: bin_010_contig18_69321_70376_+

5. 3-hydroxyhexanoyl-[acyl-carrier protein] reductase
   a 3-oxohexanoyl-[acp] + NADPH + H+ => a (3R)-3-hydroxyhexanoyl-[acp] + NADP+  (cytosol)
   Genes: (bin_010_contig18_68030_68473_+) or (bin_010_contig18_67734_67916_+) or (bin_010_contig21_154028_154759_-)

6. (3R)-3-Hydroxybutanoyl-[acyl-carrier-protein] hydro-lyase
   a (3R)-3-hydroxyhexanoyl-[acp] => a (2E)-hex-2-enoyl-[acp] + H2O  (cytosol)
   Genes: bin_010_contig13_155051_155527_+

7. trans hex-2-enoyl-[acp] reductase
   a (2E)-hex-2-enoyl-[acp] + NADPH + H+ => a hexanoyl-[acp] + NADP+  (cytosol)
   Genes: bin_010_contig18_98499_99242_-

8. 3-oxo-octanoyl-[acyl-carrier protein] synthase
   a hexanoyl-[acp] + a malonyl-[acp] + H+ => a 3-oxooctanoyl-[acp] + CO2 + a soluble [acyl-carrier protein]  (cytosol)
   Genes: bin_010_contig18_69321_70376_+

9. 3-oxo-octanoyl-[acyl-carrier protein] reductase
   a 3-oxooctanoyl-[acp] + NADPH + H+ => a (3R)-3-hydroxyoctanoyl-[acp] + NADP+  (cytosol)
   Genes: (bin_010_contig18_68030_68473_+) or (bin_010_contig18_67734_67916_+) or (bin_010_contig21_154028_154759_-)

10. (3R)-3-hydroxyoctanoyl-[acyl-carrier protein] hydro-lyase (oct-2-enoyl-[acyl-carrier protein]-forming)
   a (3R)-3-hydroxyoctanoyl-[acp] => a (2E)-oct-2-enoyl-[acp] + H2O  (cytosol)
   Genes: bin_010_contig13_155051_155527_+

11. trans oct-2-enoyl-[acyl-carrier protein] reductase
   a (2E)-oct-2-enoyl-[acp] + NADPH + H+ => an octanoyl-[acp] + NADP+  (cytosol)
   Genes: bin_010_contig18_98499_99242_-

12. 3-oxo-decanoyl-[acyl-carrier protein] synthase
   an octanoyl-[acp] + a malonyl-[acp] + H+ => a 3-oxodecanoyl-[acp] + CO2 + a soluble [acyl-carrier protein]  (cytosol)
   Genes: bin_010_contig18_69321_70376_+

13. 3-oxo-decanoyl-[acyl-carrier protein] reductase
   a 3-oxodecanoyl-[acp] + NADPH + H+ => a (3R)-3-hydroxydecanoyl-[acp] + NADP+  (cytosol)
   Genes: (bin_010_contig18_68030_68473_+) or (bin_010_contig18_67734_67916_+) or (bin_010_contig21_154028_154759_-)

14. (3R)-3-hydroxydecanoyl-[acyl-carrier protein] hydro-lyase
   a (3R)-3-hydroxydecanoyl-[acp] => a (2E)-dec-2-enoyl-[acp] + H2O  (cytosol)
   Genes: bin_010_contig13_155051_155527_+

15. trans-Δ2-decenoyl-[acp]reductase
   a (2E)-dec-2-enoyl-[acp] + NADPH + H+ => a decanoyl-[acp] + NADP+  (cytosol)
   Genes: bin_010_contig18_98499_99242_-

16. 3-oxo-dodecanoyl-[acyl-carrier protein] synthase
   a decanoyl-[acp] + a malonyl-[acp] + H+ => a 3-oxododecanoyl-[acp] + CO2 + a soluble [acyl-carrier protein]  (cytosol)
   Genes: bin_010_contig18_69321_70376_+

17. 3-oxo-dodecanoyl-[acyl-carrier protein] reductase
   a 3-oxododecanoyl-[acp] + NADPH + H+ => a (3R)-3-hydroxydodecanoyl-[acp] + NADP+  (cytosol)
   Genes: (bin_010_contig18_68030_68473_+) or (bin_010_contig18_67734_67916_+) or (bin_010_contig21_154028_154759_-)

18. (3R)-3-Hydroxybutanoyl-[acyl-carrier-protein] hydro-lyase
   a (3R)-3-hydroxydodecanoyl-[acp] => a (2E)-dodec-2-enoyl-[acp] + H2O  (cytosol)
   Genes: bin_010_contig13_155051_155527_+

19. trans dodec-2-enoyl-[acyl-carrier protein] reductase
   a (2E)-dodec-2-enoyl-[acp] + NADPH + H+ => a dodecanoyl-[acp] + NADP+  (cytosol)
   Genes: bin_010_contig18_98499_99242_-

20. dodecanoyl-[acyl-carrier-protein]:malonyl-[acyl-carrier-protein]
   a dodecanoyl-[acp] + a malonyl-[acp] + H+ => a 3-oxotetradecanoyl-[acp] + CO2 + a soluble [acyl-carrier protein]  (cytosol)
   Genes: bin_010_contig18_69321_70376_+

21. 3-oxo-meristoyl-[acyl-carrier protein] reductase
   a 3-oxotetradecanoyl-[acp] + NADPH + H+ => a (3R)-3-hydroxytetradecanoyl-[acp] + NADP+  (cytosol)
   Genes: (bin_010_contig18_68030_68473_+) or (bin_010_contig18_67734_67916_+) or (bin_010_contig21_154028_154759_-)

22. (3R)-3-Hydroxypalmitoyl-[acyl-carrier-protein] hydro-lyase
   a (3R)-3-hydroxytetradecanoyl-[acp] => a (2E)-tetradec-2-enoyl-[acp] + H2O  (cytosol)
   Genes: bin_010_contig13_155051_155527_+

23. trans tetradec-2-enoyl-[acyl-carrier-protein] reductase
   a (2E)-tetradec-2-enoyl-[acp] + NADPH + H+ => a myristoyl-[acp] + NADP+  (cytosol)
   Genes: bin_010_contig18_98499_99242_-

24. 3-oxo-palmitoyl-[acyl-carrier protein] synthase
   a myristoyl-[acp] + a malonyl-[acp] + H+ => a 3-oxohexadecanoyl-[acp] + CO2 + a soluble [acyl-carrier protein]  (cytosol)
   Genes: bin_010_contig18_69321_70376_+

25. 3-oxo-palmitoyl-[acyl-carrier protein] reductase
   a 3-oxohexadecanoyl-[acp] + NADPH + H+ => a (3R)-3-hydroxyhexadecanoyl-[acp] + NADP+  (cytosol)
   Genes: (bin_010_contig18_68030_68473_+) or (bin_010_contig18_67734_67916_+) or (bin_010_contig21_154028_154759_-)

26. (3R)-3-hydroxypalmitoyl-[acyl-carrier protein] hydro-lyase (hexadec-2-enoyl-[acyl-carrier protein]-forming)
   a (3R)-3-hydroxyhexadecanoyl-[acp] => H2O + a (2E)-hexadec-2-enoyl-[acp]  (cytosol)
   Genes: bin_010_contig13_155051_155527_+

27. trans hexadecenoyl-[acp] reductase (NADPH, B-specific)
   a (2E)-hexadec-2-enoyl-[acp] + NADPH + H+ => a palmitoyl-[acp] + NADP+  (cytosol)
   Genes: bin_010_contig18_98499_99242_-

28. fatty-acyl-ACP hydrolase
   a palmitoyl-[acp] + H2O => palmitate + a soluble [acyl-carrier protein] + H+  (cytosol)

29. Palmitate:CoA ligase (AMP-forming)
   palmitate + CoA + ATP => palmitoyl-CoA + diphosphate + AMP  (cytosol)